Geraniol degradation in Lactobacillus amylovorus
Subsystem of Lactobacillus amylovorus strain UBA624 (Tjmoutinho/Lactobacillus), a genome-scale metabolic model of Lactobacillus amylovorus. It holds 3 reactions and 1 gene.
The model file names no subsystems; reactions are grouped by the subsystem or pathway that their identifiers have in BiGG, VMH, KEGG or MetaCyc, so a group may be only a fragment of its pathway.

- H2O + NAD + Geranial ⇌ NADH + 2 H+ + Geranic acid in the cytosol. rxn07875 (EC 1.2.1.-, 1.2.1.86), encoded by 1604__SBML_DOTCSBML_DOT__peg_._150.
- H2O + NAD + (R)-(+)-Citronellal ⇌ NADH + 2 H+ + Citronellate in the cytosol. rxn07876 (EC 1.2.1.-), encoded by 1604__SBML_DOTCSBML_DOT__peg_._150.
- H2O + NAD + (S)-(-)-Citronellal ⇌ NADH + 2 H+ + Citronellate in the cytosol. rxn07885 (EC 1.2.1.-), encoded by 1604__SBML_DOTCSBML_DOT__peg_._150.